Cardiolipin Biosynthesis CL(8:0/i-13:0/19:0/i-19:0) (SMP0432656)

Organism: Mus musculus
Category: Metabolite Pathway / Metabolic

Summary:
Cardiolipin (CL) is an important component of the inner mitochondrial membrane where it constitutes about 20% of the total lipid composition. It is essential for the optimal function of numerous enzymes that are involved in mitochondrial energy metabolism (Wikipedia). Cardiolipin biosynthesis occurs mainly in the mitochondria, but there also exists an alternative synthesis route for CDP-diacylglycerol that takes place in the endoplasmic reticulum. This second route may supplement this pathway. All membrane-localized enzymes are coloured dark green in the image. First, dihydroxyacetone phosphate (or glycerone phosphate) from glycolysis is used by the cytosolic enzyme glycerol-3-phosphate dehydrogenase [NAD(+)] to synthesize sn-glycerol 3-phosphate. Second, the mitochondrial outer membrane enzyme glycerol-3-phosphate acyltransferase esterifies an acyl-group to the sn-1 position of sn-glycerol 3-phosphate to form 1-acyl-sn-glycerol 3-phosphate (lysophosphatidic acid or LPA). Third, the enzyme 1-acyl-sn-glycerol-3-phosphate acyltransferase converts LPA into phosphatidic acid (PA or 1,2-diacyl-sn-glycerol 3-phosphate) by esterifying an acyl-group to the sn-2 position of the glycerol backbone. PA is then transferred to the inner mitochondrial membrane to continue cardiolipin synthesis. Fourth, magnesium-dependent phosphatidate cytidylyltransferase catalyzes the conversion of PA into CDP-diacylglycerol. Fifth, CDP-diacylglycerol--glycerol-3-phosphate 3-phosphatidyltransferase synthesizes phosphatidylglycerophosphate (PGP). Sixth, phosphatidylglycerophosphatase and protein-tyrosine phosphatase dephosphorylates PGP to form phosphatidylglycerol (PG). Last, cardiolipin synthase catalyzes the synthesis of cardiolipin by transferring a phosphatidyl group from a second CDP-diacylglycerol to PG. It requires a divalent metal cation cofactor.

References:
PMID 3027100, PMID 3755721, PMID 3015943, PMID 1721057, PMID 16682971, PMID 16141072